A KEGG organism pathway
Organism: Burkholderia pseudomallei MSHR305 (Prokaryotes > Bacteria > Betaproteobacteria > Burkholderia)
The steps and any description are KEGG's general ones. This genome's genes are matched to them by orthology.

Genes:
- mfd (BDL_3450): transcription-repair coupling factor [K03723; EC 5.6.2.4]
- uvrA (BDL_1432): excinuclease ABC subunit A [K03701]
- uvrA (BDL_5893): excinuclease ABC subunit A [K03701]
- uvrB (BDL_3596): excinuclease ABC subunit B [K03702]
- uvrC (BDL_3021): excinuclease ABC subunit C [K03703]
- BDL_514: hypothetical protein [K03657; EC 5.6.2.4]
- polA (BDL_5169): DNA polymerase I [K02335; EC 2.7.7.7]
- ligA (BDL_3383): DNA ligase, NAD-dependent [K01972; EC 6.5.1.2]
- BDL_4144: DEAD_2 family protein [K10844; EC 5.6.2.3]

The pathway described above: Nucleotide excision repair - Burkholderia pseudomallei MSHR305
KEGG pathway bpse03420
Class: Genetic Information Processing > Replication and repair

Nucleotide excision repair (NER) is a mechanism to recognize and repair bulky DNA damage caused by compounds, environmental carcinogens, and exposure to UV-light. In humans hereditary defects in the NER pathway are linked to at least three diseases: xeroderma pigmentosum (XP), Cockayne syndrome (CS), and trichothiodystrophy (TTD). The repair of damaged DNA involves at least 30 polypeptides within two different sub-pathways of NER known as transcription-coupled repair (TCR-NER) and global genome repair (GGR-NER). TCR refers to the expedited repair of lesions located in the actively transcribed strand of genes by RNA polymerase II (RNAP II). In GGR-NER the first step of damage recognition involves XPC-hHR23B complex together with XPE complex (in prokaryotes, uvrAB complex). The following steps of GGR-NER and TCR-NER are similar.
